AGORA2 Salmonella enterica subsp enterica serovar Enteritidis str 642046 4 7: genome-scale metabolic model of Salmonella enterica subsp enterica serovar Enteritidis str 642046 4 7 (version 2.01)
AGORA2 reconstructs the metabolism of human-associated microbes: drafts from KBase/ModelSEED refined with the DEMETER pipeline (Heinken et al. 2023, PMID 36658342).

The model has 2324 reactions, 2107 metabolites and 1435 genes. Metabolites by compartment: cytosol 1705, extracellular space 201, periplasm 201.

Subsystems (reactions, genes):
- Transport, periplasmatic: 420, 0
- Exchange/demand reaction: 219, 110
- Glycerophospholipid metabolism: 202, 65
- Fatty acid synthesis: 131, 10
- Nucleotide interconversion: 85, 71
- Arginine and proline metabolism: 46, 72
- Xenobiotics metabolism: 44, 40
- Glycolysis/gluconeogenesis: 38, 63
- Cell wall biosynthesis: 38, 39
- Vitamin B12 metabolism: 36, 29
- Valine, leucine, and isoleucine metabolism: 34, 40
- Pyruvate metabolism: 34, 66
- Pentose phosphate pathway: 32, 54
- Reactions with no subsystem: 31, 21
- Pentose and glucuronate interconversions: 30, 54
- Lipopolysaccharide biosynthesis: 30, 33
- Methionine and cysteine metabolism: 29, 38
- Folate metabolism: 28, 32
- Fructose and mannose metabolism: 28, 59
- Ubiquinone and other terpenoid-quinone biosynthesis: 24, 19
- Tyrosine metabolism: 23, 35
- Starch and sucrose metabolism: 23, 24
- Pyrimidine synthesis: 23, 22
- Lysine metabolism: 22, 25
- Citric acid cycle: 22, 36
- Glycine, serine, alanine, and threonine metabolism: 21, 39
- Fatty acid oxidation: 21, 20
- Flavonoid, isoflavonoid, and polyphenol metabolism: 21, 19
- Phenylalanine metabolism: 20, 33
- Aminosugar metabolism: 19, 32
- Histidine metabolism: 19, 28
- Terpenoid backbone biosynthesis: 19, 18
- Peptide metabolism: 18, 9
- NAD metabolism: 18, 28
- Biotin metabolism: 17, 11
- Purine catabolism: 17, 24
- Propanoate metabolism: 16, 37
- Pyrimidine catabolism: 16, 21
- Tryptophan metabolism: 16, 26
- Miscellaneous: 16, 27
- Vitamin B6 metabolism: 15, 20
- Vitamin B2 metabolism: 15, 18
- Glyoxylate and dicarboxylate metabolism: 14, 37
- Thiamine metabolism: 14, 21
- CoA synthesis: 13, 12
- Glutathione metabolism: 13, 24
- Sulfur metabolism: 13, 21
- Purine synthesis: 13, 14
- Butanoate metabolism: 12, 12
- Glutamate metabolism: 12, 19
- Alanine and aspartate metabolism: 12, 23
- Galactose metabolism: 12, 20
- Inositol phosphate metabolism: 12, 13
- Drug metabolism: 11, 2
- Beta-alanine metabolism: 9, 18
- Ascorbate and aldarate metabolism: 9, 16
- Aminobenzoate degradation: 9, 11
- Heme synthesis: 9, 11
- Urea cycle: 8, 21
- Sphingolipid metabolism: 8, 7
- Others: 8, 11
- N-glycan degradation: 7, 8
- Plant polysaccharide degradation: 6, 4
- Nucleotide sugar metabolism: 6, 16
- Unassigned: 6, 18
- Methane metabolism: 5, 5
- Cholesterol metabolism: 5, 7
- O-glycan degradation: 5, 4
- Nucleotide salvage pathway: 4, 6
- Phenylpropanoid biosynthesis: 4, 2
- Steroid metabolism: 4, 6
- Squalene and cholesterol synthesis: 4, 7
- Geraniol degradation: 4, 9
- Nitrogen metabolism: 4, 4
- Vitamin A metabolism: 4, 10
- Zeatin biosynthesis: 3, 3
- Fluorobenzoate degradation: 3, 1
- Tetrahydrobiopterin metabolism: 3, 2
- Primary amine metabolism: 3, 3
- Bile acid metabolism: 3, 2
- Fatty acid biosynthesis: 3, 2
- Taurine and hypotaurine metabolism: 3, 7
- Selenoamino acid metabolism: 3, 4
- ROS detoxification: 3, 8
- Toluene degradation: 2, 3
- Atrazine degradation: 2, 2
- Benzoate degradation: 2, 2
- Oxidative phosphorylation: 2, 4
- Biosynthesis of siderophore group nonribosomal peptides: 2, 3
- Nicotine degradation: 2, 2
- tRNA Charging: 2, 3
- Xylene degradation: 2, 1
- Histone phosphorylation: 2, 5
- Limonene and pinene degradation: 2, 3
- Naphthalene degradation: 2, 2
- CoA catabolism: 2, 3
- Carbon fixation pathways in prokaryotes: 1, 4
- alpha-Linolenic acid metabolism: 1, 1
- Glycine, serine and threonine metabolism: 1, 1
- Phosphonate and phosphinate metabolism: 1, 1
- Transport, extracellular: 1, 0
- C5-branched dibasic acid metabolism: 1, 2
- Arachidonic acid metabolism: 1, 2
- Alkaloid synthesis: 1, 1
- Chloroalkane and chloroalkene degradation: 1, 1
- D-Arginine and D-ornithine metabolism: 1, 2
- Oxalate metabolism: 1, 2
- Cyanoamino acid metabolism: 1, 3
- Aminophosphonate metabolism: 1, 2
- Lipoate metabolism: 1, 2
- Phosphatidylinositol phosphate metabolism: 1, 1
- Carbon fixation in photosynthetic organisms: 1, 1
- Isoquinoline alkaloid biosynthesis: 1, 1
- Bile acid synthesis: 1, 6